C_acetobutylicum (DriesClose/Validation-PaRMMoSaHN): tRNA charging
Organism: an organism or community that the file does not name
20 reactions and 24 genes.

reaction | equation | compartment | EC | gene rule | PMID
rxn06280_c0: L-Tyrosine:tRNA(Tyr) ligase (AMP-forming) | ATP + L-Tyrosine + tRNA(Tyr) ⇌ PPi + H+ + AMP + L-Tyrosyl-tRNA(Tyr) | cytosol | 6.1.1.1 | BCPNCO_03420 or BCPNCO_04155 | -
rxn06300_c0: L-Alanine:tRNA(Ala) ligase (AMP-forming) | ATP + L-Alanine + tRNA(Ala) ⇌ PPi + H+ + AMP + L-Alanyl-tRNA | cytosol | 6.1.1.7 | BCPNCO_08675 | -
rxn06432_c0: L-Arginine:tRNA(Arg) ligase (AMP-forming) | ATP + L-Arginine + tRNA(Arg) ⇌ PPi + H+ + AMP + L-Arginyl-tRNA | cytosol | 6.1.1.19 | BCPNCO_05495 | -
rxn06434_c0: L-Asparagine:tRNA(Asn) ligase (AMP-forming) | ATP + L-Asparagine + tRNA(Asn) ⇌ PPi + H+ + AMP + Asn-tRNA(Asn) | cytosol | 6.1.1.22 | BCPNCO_15230 or BCPNCO_16665 or BCPNCO_18195 | -
rxn06435_c0: L-Cysteine:tRNA(Cys) ligase (AMP-forming) | ATP + L-Cysteine + tRNA(Cys) ⇌ PPi + H+ + AMP + L-Cysteinyl-tRNA(Cys) | cytosol | 6.1.1.16 | BCPNCO_16200 | -
rxn06437_c0: L-Glutamine:tRNA(Gln) ligase (AMP-forming) | ATP + L-Glutamine + tRNA(Gln) ⇌ PPi + H+ + AMP + Gln-tRNA(Gln) | cytosol | 6.1.1.18 | - | -
rxn06438_c0: Glycine:tRNA(Gly) ligase (AMP-forming) | ATP + Glycine + tRNA(Gly) → PPi + H+ + AMP + Glycyl-tRNA(Gly) | cytosol | 6.1.1.14 | BCPNCO_16320 | -
rxn06439_c0: L-Histidine:tRNA(His) ligase (AMP-forming) | ATP + L-Histidine + tRNA(His) ⇌ PPi + H+ + AMP + L-Histidyl-tRNA(His) | cytosol | 6.1.1.21 | BCPNCO_14040 | -
rxn06440_c0: L-Isoleucine:tRNA(Ile) ligase (AMP-forming) | ATP + L-Isoleucine + tRNA(Ile) → PPi + H+ + AMP + L-Isoleucyl-tRNA(Ile) | cytosol | 6.1.1.5 | BCPNCO_03465 or BCPNCO_12280 or BCPNCO_15515 | -
rxn06441_c0: L-Leucine:tRNA(Leu) ligase (AMP-forming) | ATP + L-Leucine + tRNA(Leu) ⇌ PPi + H+ + AMP + L-Leucyl-tRNA | cytosol | 6.1.1.4 | BCPNCO_03465 | -
rxn06443_c0: L-Methionine:tRNAMet ligase (AMP-forming) | ATP + L-Methionine + tRNA(Met) ⇌ PPi + H+ + AMP + L-Methionyl-tRNA | cytosol | 6.1.1.10 | BCPNCO_15285 | -
rxn06444_c0: L-Phenylalanine:tRNA(Ala) ligase (AMP-forming) | ATP + L-Phenylalanine + tRNA(Phe) ⇌ PPi + H+ + AMP + L-Phenylalanyl-tRNA(Phe) | cytosol | 6.1.1.20 | BCPNCO_12035 and BCPNCO_12040 | -
rxn06445_c0: L-Proline:tRNA(Pro) ligase (AMP-forming) | ATP + L-Proline + tRNA(Pro) ⇌ PPi + 2 H+ + AMP + L-Prolyl-tRNA(Pro) | cytosol | 6.1.1.15 | BCPNCO_16205 | -
rxn06446_c0: L-Serine:tRNA(Ser) ligase (AMP-forming) | ATP + L-Serine + tRNA(Ser) ⇌ PPi + 2 H+ + AMP + L-Seryl-tRNA(Ser) | cytosol | 6.1.1.11 | BCPNCO_00110 or BCPNCO_00130 | -
rxn06447_c0: L-Threonine:tRNA(Thr) ligase (AMP-forming) | ATP + L-Threonine + tRNA(Thr) ⇌ PPi + 2 H+ + AMP + L-Threonyl-tRNA(Thr) | cytosol | 6.1.1.3 | BCPNCO_12065 | -
rxn06448_c0: L-Tryptophan -tRNA(Trp) ligase (AMP-forming) | ATP + L-Tryptophan + tRNA(Trp) → PPi + H+ + AMP + L-Tryptophanyl-tRNA(Trp) | cytosol | 6.1.1.2 | BCPNCO_03365 | -
rxn06449_c0: L-Valine:tRNAVal ligase (AMP-forming) | ATP + L-Valine + tRNA(Val) ⇌ PPi + H+ + AMP + L-Valyl-tRNA(Val) | cytosol | 6.1.1.9 | BCPNCO_12280 or BCPNCO_15515 | -
rxn06936_c0: L-Aspartate:tRNA(Asp) ligase (AMP-forming) | ATP + L-Aspartate + tRNA(Asp) ⇌ PPi + H+ + AMP + L-Aspartyl-tRNA(Asp) | cytosol | 6.1.1.23 | BCPNCO_11615 or BCPNCO_15230 or BCPNCO_18195 | -
rxn06937_c0: L-Glutamate:tRNA(Glu) ligase (AMP-forming) | ATP + L-Glutamate + tRNA-Glu → PPi + H+ + AMP + L-Glutamyl-tRNA-Glu | cytosol | 6.1.1.17 | BCPNCO_05235 | -
rxn08857_c0: Lysyl-tRNA synthetase | ATP + L-Lysine + tRNA(Lys) ⇌ PPi + H+ + AMP + L-Lysine-tRNA (Lys) | cytosol | 6.1.1.6 | BCPNCO_16330 | -

Genes: BCPNCO_03420, BCPNCO_04155, BCPNCO_08675, BCPNCO_05495, BCPNCO_15230, BCPNCO_16665, BCPNCO_18195, BCPNCO_16200, BCPNCO_16320, BCPNCO_14040, BCPNCO_03465, BCPNCO_12280, BCPNCO_15515, BCPNCO_15285, BCPNCO_12035, BCPNCO_12040, BCPNCO_16205, BCPNCO_00110, BCPNCO_00130, BCPNCO_12065, BCPNCO_03365, BCPNCO_11615, BCPNCO_05235, BCPNCO_16330